Fatty acid synthesis in Succinivibrio dextrinosolvens H5
Subsystem of AGORA 1.03 Succinivibrio dextrinosolvens H5, a genome-scale metabolic model of Succinivibrio dextrinosolvens H5. It holds 96 reactions and 9 genes.

- H+ + Malonyl-[acyl-carrier protein] + Octanoyl-ACP (n-C8:0ACP) => 3-Oxodecanoyl-[acyl-carrier protein] + acyl carrier protein + CO2 in the cytosol. 3-oxoacyl-[acyl-carrier-protein] synthase (n-C10:0) (EC 2.3.1.86), encoded by (g.244674.CDS.810 and g.244674.CDS.492) or g.244674.CDS.2034.
- 3-Oxodecanoyl-[acyl-carrier protein] + H+ + NADPH <=> (R)-3-Hydroxydecanoyl-[acyl-carrier protein] + NADP+ in the cytosol. 3-oxoacyl-[acyl-carrier-protein] reductase (n-C10:0) (EC 1.1.1.100, 2.3.1.-, 2.3.1.85), encoded by g.244674.CDS.540 or g.244674.CDS.438 or g.244674.CDS.1524 or g.244674.CDS.520.
- acyl carrier protein + ATP + laurate => AMP + Dodecanoyl-ACP (n-C12:0ACP) + Diphosphate in the cytosol. acyl-[acyl-carrier-protein] synthetase  (n-C12:0) (EC 6.2.1.), no gene assigned.
- Dodecanoyl-ACP (n-C12:0ACP) + H+ + Malonyl-[acyl-carrier protein] => 3-Oxotetradecanoyl-[acyl-carrier protein] + acyl carrier protein + CO2 in the cytosol. 3-oxoacyl-[acyl-carrier-protein] synthase (n-C14:0) (EC 2.3.1.86), encoded by (g.244674.CDS.810 and g.244674.CDS.492) or g.244674.CDS.2034.
- 3-Oxotetradecanoyl-[acyl-carrier protein] + H+ + NADPH <=> (R)-3-Hydroxytetradecanoyl-[acyl-carrier protein] + NADP+ in the cytosol. 3-oxoacyl-[acyl-carrier-protein] reductase (n-C14:0) (EC 1.1.1.100, 2.3.1.-, 2.3.1.85), encoded by g.244674.CDS.1524 or g.244674.CDS.520 or g.244674.CDS.540 or g.244674.CDS.438.
- 10-methyl-undecanoyl-ACP + H+ + Malonyl-[acyl-carrier protein] => 12-methyl-3-oxo-tridecanoyl-ACP + acyl carrier protein + CO2 in the cytosol. 10-methyl-undecanoyl-ACPmalonyl-[acyl-carrier-protein] C-acyltransferase (decarboxylating), encoded by g.244674.CDS.810 and g.244674.CDS.492.
- 12-methyl-3-oxo-tridecanoyl-ACP + H+ + NADPH <=> 12-methyl-3-hydroxy-tridecanoyl-ACP + NADP+ in the cytosol. 12-methyl-3-oxo-tridecanoyl-ACPNADP+ oxidoreductase, encoded by g.244674.CDS.520 or g.244674.CDS.1524 or g.244674.CDS.540 or g.244674.CDS.438.
- Decanoyl-ACP (n-C10:0ACP) + H+ + Malonyl-[acyl-carrier protein] => 3-Oxododecanoyl-[acyl-carrier protein] + acyl carrier protein + CO2 in the cytosol. 3-oxoacyl-[acyl-carrier-protein] synthase (n-C12:0) (EC 2.3.1.86), encoded by (g.244674.CDS.810 and g.244674.CDS.492) or g.244674.CDS.2034.
- 3-Oxododecanoyl-[acyl-carrier protein] + H+ + NADPH <=> (R)-3-Hydroxydodecanoyl-[acyl-carrier protein] + NADP+ in the cytosol. 3-oxoacyl-[acyl-carrier-protein] reductase (n-C12:0) (EC 1.1.1.100, 2.3.1.-, 2.3.1.85), encoded by g.244674.CDS.1524 or g.244674.CDS.520 or g.244674.CDS.540 or g.244674.CDS.438.
- cis-dec-3-enoyl-[acyl-carrier protein] (n-C10:1) + H+ + Malonyl-[acyl-carrier protein] => 3-oxo-cis-dodec-5-enoyl-[acyl-carrier protein] + acyl carrier protein + CO2 in the cytosol. 3-oxoacyl-[acyl-carrier-protein] synthase (n-C12:1) (EC 2.3.1.41), no gene assigned.
- 12-methyl-tridecanoyl-ACP + H+ + Malonyl-[acyl-carrier protein] => 14-methyl-3-oxo-pentadecanoyl-ACP + acyl carrier protein + CO2 in the cytosol. 12-methyl-tridecanoyl-ACPmalonyl-[acyl-carrier-protein] C-acyltransferase (decarboxylating), encoded by g.244674.CDS.492 and g.244674.CDS.810.
- 14-methyl-3-oxo-pentadecanoyl-ACP + H+ + NADPH <=> 14-methyl-3-hydroxy-pentadecanoyl-ACP + NADP+ in the cytosol. 14-methyl-3-oxo-pentadecanoyl-ACPNADP+ oxidoreductase, encoded by g.244674.CDS.520 or g.244674.CDS.1524 or g.244674.CDS.540 or g.244674.CDS.438.
- H+ + Malonyl-[acyl-carrier protein] + Myristoyl-ACP (n-C14:0ACP) => 3-Oxohexadecanoyl-[acyl-carrier protein] + acyl carrier protein + CO2 in the cytosol. 3-oxoacyl-[acyl-carrier-protein] synthase (n-C16:0) (EC 2.3.1.86), encoded by (g.244674.CDS.810 and g.244674.CDS.492) or g.244674.CDS.2034.
- 3-Oxohexadecanoyl-[acyl-carrier protein] + H+ + NADPH <=> R-3-hydroxypalmitoyl-[acyl-carrier protein] + NADP+ in the cytosol. 3-oxoacyl-[acyl-carrier-protein] reductase (n-C16:0) (EC 1.1.1.100, 2.3.1.-, 2.3.1.85), encoded by g.244674.CDS.520 or g.244674.CDS.1524 or g.244674.CDS.540 or g.244674.CDS.438.
- H+ + Malonyl-[acyl-carrier protein] + cis-tetradec-7-enoyl-[acyl-carrier protein] (n-C14:1) => 3-oxo-cis-palm-9-eoyl-[acyl-carrier protein] + acyl carrier protein + CO2 in the cytosol. 3-oxoacyl-[acyl-carrier-protein] synthase (n-C16:1) (EC 2.3.1.41), no gene assigned.
- H+ + Malonyl-[acyl-carrier protein] + Palmitoyl-ACP (n-C16:0ACP) => 3-Oxooctadecanoyl-[acyl-carrier protein] + acyl carrier protein + CO2 in the cytosol. 3-oxoacyl-[acyl-carrier-protein] synthase (n-C18:0) (EC 2.3.1.41), encoded by g.244674.CDS.810 and g.244674.CDS.492.
- 3-Oxooctadecanoyl-[acyl-carrier protein] + H+ + NADPH <=> (R)-3-Hydroxyoctadecanoyl-[acyl-carrier protein] + NADP+ in the cytosol. 3-oxoacyl-[acyl-carrier-protein] reductase (n-C18:0) (EC 1.1.1.100), encoded by g.244674.CDS.438 or g.244674.CDS.540 or g.244674.CDS.1524 or g.244674.CDS.520.
- 2-methylpropionyl-ACP,isobutyryl-ACP + H+ + Malonyl-[acyl-carrier protein] => 4-methyl-3-oxo-pentanoyl-ACP + acyl carrier protein + CO2 in the cytosol. 2-methylpropionyl-ACPmalonyl-[acyl-carrier-protein] C-acyltransferase (decarboxylating), encoded by g.244674.CDS.492 and g.244674.CDS.810.
- 4-methyl-3-oxo-pentanoyl-ACP + H+ + NADPH <=> 4-methyl-3-hydroxy-pentanoyl-ACP + NADP+ in the cytosol. 4-methyl-3-oxo-pentanoyl-ACPNADP+ oxidoreductase, encoded by g.244674.CDS.1524 or g.244674.CDS.520 or g.244674.CDS.540 or g.244674.CDS.438.
- 3-methylbutanoyl-ACP,isovaleryl-ACP + H+ + Malonyl-[acyl-carrier protein] => 5-methyl-3-oxo-hexanoyl-ACP + acyl carrier protein + CO2 in the cytosol. 3-methylbutanoyl-ACPmalonyl-[acyl-carrier-protein] C-acyltransferase (decarboxylating), encoded by g.244674.CDS.810 and g.244674.CDS.492.
- 5-methyl-3-oxo-hexanoyl-ACP + H+ + NADPH <=> 5-methyl-3-hydroxy-hexanoyl-ACP + NADP+ in the cytosol. 5-methyl-3-oxo-hexanoyl-ACPNADP+ oxidoreductase, encoded by g.244674.CDS.520 or g.244674.CDS.1524 or g.244674.CDS.540 or g.244674.CDS.438.
- 5-methyl-3-hydroxy-hexanoyl-ACP => 5-methyl-trans-hex-2-enoyl-ACP + H2O in the cytosol. 5-methyl-3-hydroxy-hexanoyl-ACP hydro-lyase, encoded by unknown gene.
- 5-methyl-trans-hex-2-enoyl-ACP + H+ + NADPH => 5-methyl-hexanoyl-ACP + NADP+ in the cytosol. 5mthex2eACP[c][e]:nad[c]P+ oxidoreductase (A-specific), encoded by unknown gene.
- 5-methyl-hexanoyl-ACP + H+ + Malonyl-[acyl-carrier protein] => 7-methyl-3-oxo-octanoyl-ACP + acyl carrier protein + CO2 in the cytosol. 5-methyl-hexanoyl-ACPmalonyl-[acyl-carrier-protein] C-acyltransferase (decarboxylating), encoded by g.244674.CDS.810 and g.244674.CDS.492.
- 7-methyl-3-oxo-octanoyl-ACP + H+ + NADPH <=> 7-methyl-3-hydroxy-octanoyl-ACP + NADP+ in the cytosol. 7-methyl-3-oxo-octanoyl-ACPNADP+ oxidoreductase, encoded by g.244674.CDS.438 or g.244674.CDS.540 or g.244674.CDS.520 or g.244674.CDS.1524.
- 7-methyl-3-hydroxy-octanoyl-ACP => 7-methyl-trans-oct-2-enoyl-ACP + H2O in the cytosol. 7-methyl-3-hydroxy-octanoyl-ACP hydro-lyase, encoded by unknown gene.
- 7-methyl-trans-oct-2-enoyl-ACP + H+ + NADPH => 7-methyl-octanoyl-ACP + NADP+ in the cytosol. 7mtoct2eACP[c][e]:nad[c]P+ oxidoreductase (A-specific), encoded by unknown gene.
- 7-methyl-octanoyl-ACP + H+ + Malonyl-[acyl-carrier protein] => 9-methyl-3-oxo-decanoyl-ACP + acyl carrier protein + CO2 in the cytosol. 7-methyl-octanoyl-ACPmalonyl-[acyl-carrier-protein] C-acyltransferase (decarboxylating), encoded by g.244674.CDS.810 and g.244674.CDS.492.
- 9-methyl-3-oxo-decanoyl-ACP + H+ + NADPH <=> 9-methyl-3-hydroxy-decanoyl-ACP + NADP+ in the cytosol. 9-methyl-3-oxo-decanoyl-ACPNADP+ oxidoreductase, encoded by g.244674.CDS.438 or g.244674.CDS.540 or g.244674.CDS.520 or g.244674.CDS.1524.
- 9-methyl-3-hydroxy-decanoyl-ACP => 9-methyl-trans-dec-2-enoyl-ACP + H2O in the cytosol. 9-methyl-3-hydroxy-decanoyl-ACP hydro-lyase, encoded by unknown gene.
- 9-methyl-trans-dec-2-enoyl-ACP + H+ + NADH => 9-methyl-decanoyl-ACP + NAD+ in the cytosol. 9-methyl-trans-dec-2-enoyl-ACPNAD+ oxidoreductase (A-specific), encoded by unknown gene.
- 9-methyl-decanoyl-ACP + H+ + Malonyl-[acyl-carrier protein] => 11-methyl-3-oxo-dodecanoyl-ACP + acyl carrier protein + CO2 in the cytosol. 9-methyl-decanoyl-ACPmalonyl-[acyl-carrier-protein] C-acyltransferase (decarboxylating), encoded by g.244674.CDS.810 and g.244674.CDS.492.
- 11-methyl-3-oxo-dodecanoyl-ACP + H+ + NADPH <=> 11-methyl-3-hydroxy-dodecanoyl-ACP + NADP+ in the cytosol. 11-methyl-3-oxo-dodecanoyl-ACPNADP+ oxidoreductase, encoded by g.244674.CDS.438 or g.244674.CDS.540 or g.244674.CDS.520 or g.244674.CDS.1524.
- 11-methyl-3-hydroxy-dodecanoyl-ACP => 11-methyl-trans-dodec-2-enoyl-ACP + H2O in the cytosol. 11-methyl-3-hydroxy-dodecanoyl-ACP hydro-lyase, encoded by unknown gene.
- 11-methyl-trans-dodec-2-enoyl-ACP + H+ + NADH => 11-methyl-dodecanoyl-ACP + NAD+ in the cytosol. 11-methyl-trans-dodec-2-enoyl-ACPNAD+ oxidoreductase (A-specific), encoded by unknown gene.
- 11-methyl-dodecanoyl-ACP + H+ + Malonyl-[acyl-carrier protein] => 13-methyl-3-oxo-tetra-decanoyl-ACP + acyl carrier protein + CO2 in the cytosol. 11-methyl-dodecanoyl-ACPmalonyl-[acyl-carrier-protein] C-acyltransferase (decarboxylating), encoded by g.244674.CDS.810 and g.244674.CDS.492.
- 13-methyl-3-oxo-tetra-decanoyl-ACP + H+ + NADPH <=> 13-methyl-3-hydroxy-tetra-decanoyl-ACP + NADP+ in the cytosol. 13-methyl-3-oxo-tetra-decanoyl-ACPNADP+ oxidoreductase, encoded by g.244674.CDS.540 or g.244674.CDS.438 or g.244674.CDS.520 or g.244674.CDS.1524.
- 13-methyl-3-hydroxy-tetra-decanoyl-ACP => 13-methyl-trans-tetra-dec-2-enoyl-ACP + H2O in the cytosol. 13-methyl-3-hydroxy-tetra-decanoyl-ACP hydro-lyase, encoded by unknown gene.
- 13-methyl-trans-tetra-dec-2-enoyl-ACP + H+ + NADH => 13-methyl-tetra-decanoyl-ACP + NAD+ in the cytosol. 13-methyl-trans-tetra-dec-2-enoyl-ACPNAD+ oxidoreductase (A-specific), encoded by unknown gene.
- 13-methyl-tetra-decanoyl-ACP + H+ + Malonyl-[acyl-carrier protein] => 15-methyl-3-oxo-hexa-decanoyl-ACP + acyl carrier protein + CO2 in the cytosol. 13-methyl-tetra-decanoyl-ACPmalonyl-[acyl-carrier-protein] C-acyltransferase (decarboxylating), encoded by g.244674.CDS.810 and g.244674.CDS.492.
- 15-methyl-3-oxo-hexa-decanoyl-ACP + H+ + NADPH <=> 15-methyl-3-hydroxy-hexa-decanoyl-ACP + NADP+ in the cytosol. 15-methyl-3-oxo-hexa-decanoyl-ACPNADP+ oxidoreductase, encoded by g.244674.CDS.1524 or g.244674.CDS.520 or g.244674.CDS.438 or g.244674.CDS.540.
- 15-methyl-3-hydroxy-hexa-decanoyl-ACP => 15-methyl-trans-hexa-dec-2-enoyl-ACP + H2O in the cytosol. 15-methyl-3-hydroxy-hexa-decanoyl-ACP hydro-lyase, encoded by unknown gene.
- 15-methyl-trans-hexa-dec-2-enoyl-ACP + H+ + NADPH => 15-methyl-hexa-decanoyl-ACP + NADP+ in the cytosol. 15mtpalm2eACP[c][e]:nad[c]P+ oxidoreductase (A-specific), encoded by unknown gene.
- 2-methylbutanoyl-ACP,2-methylbutyryl-ACP + H+ + Malonyl-[acyl-carrier protein] => 4-methyl-3-oxo-hexanoyl-ACP + acyl carrier protein + CO2 in the cytosol. 4-methyl-3-oxo-hexanoyl-ACPmalonyl-[acyl-carrier-protein] C-acyltransferase (decarboxylating), encoded by g.244674.CDS.492 and g.244674.CDS.810.
- 4-methyl-3-oxo-hexanoyl-ACP + H+ + NADPH <=> 4-methyl-3-hydroxy-hexanoyl-ACP + NADP+ in the cytosol. 4-methyl-3-oxo-hexanoyl-ACPNADP+ oxidoreductase, encoded by g.244674.CDS.540 or g.244674.CDS.438 or g.244674.CDS.1524 or g.244674.CDS.520.
- 4-methyl-3-hydroxy-hexanoyl-ACP => 4-methyl-trans-hex-2-enoyl-ACP + H2O in the cytosol. 4-methyl-3-hydroxy-hexanoyl-ACP hydro-lyase, encoded by unknown gene.
- 4-methyl-trans-hex-2-enoyl-ACP + H+ + NADPH => 4-methyl-hexanoyl-ACP + NADP+ in the cytosol. 4mthex2eACP[c][e]:nad[c]P+ oxidoreductase (A-specific), encoded by unknown gene.
- 4-methyl-hexanoyl-ACP + H+ + Malonyl-[acyl-carrier protein] => 6-methyl-3-oxo-octanoyl-ACP + acyl carrier protein + CO2 in the cytosol. 4-methyl-hexanoyl-ACPmalonyl-[acyl-carrier-protein] C-acyltransferase (decarboxylating), encoded by g.244674.CDS.492 and g.244674.CDS.810.
- 6-methyl-3-oxo-octanoyl-ACP + H+ + NADPH <=> 6-methyl-3-hydroxy-octanoyl-ACP + NADP+ in the cytosol. 6-methyl-3-oxo-octanoyl-ACPNADP+ oxidoreductase, encoded by g.244674.CDS.438 or g.244674.CDS.540 or g.244674.CDS.520 or g.244674.CDS.1524.
- 6-methyl-3-hydroxy-octanoyl-ACP => 6-methyl-trans-oct-2-enoyl-ACP + H2O in the cytosol. 6-methyl-3-hydroxy-octanoyl-ACP hydro-lyase, encoded by unknown gene.
- 6-methyl-trans-oct-2-enoyl-ACP + H+ + NADH => 6-methyl-octanoyl-ACP + NAD+ in the cytosol. 6-methyl-trans-oct-2-enoyl-ACPNAD+ oxidoreductase (A-specific), encoded by unknown gene.
- 6-methyl-octanoyl-ACP + H+ + Malonyl-[acyl-carrier protein] => 8-methyl-3-oxo-decanoyl-ACP + acyl carrier protein + CO2 in the cytosol. 6-methyl-octanoyl-ACPmalonyl-[acyl-carrier-protein] C-acyltransferase (decarboxylating), encoded by g.244674.CDS.810 and g.244674.CDS.492.
- 8-methyl-3-oxo-decanoyl-ACP + H+ + NADPH <=> 8-methyl-3-hydroxy-decanoyl-ACP + NADP+ in the cytosol. 8-methyl-3-oxo-decanoyl-ACPNADP+ oxidoreductase, encoded by g.244674.CDS.540 or g.244674.CDS.438 or g.244674.CDS.520 or g.244674.CDS.1524.
- 8-methyl-3-hydroxy-decanoyl-ACP => 8-methyl-trans-dec-2-enoyl-ACP + H2O in the cytosol. 8-methyl-3-hydroxy-decanoyl-ACP hydro-lyase, encoded by unknown gene.
- 8-methyl-trans-dec-2-enoyl-ACP + H+ + NADH => 8-methyl-decanoyl-ACP + NAD+ in the cytosol. 8-methyl-trans-dec-2-enoyl-ACPNAD+ oxidoreductase (A-specific), encoded by unknown gene.
- 8-methyl-decanoyl-ACP + H+ + Malonyl-[acyl-carrier protein] => 10-methyl-3-oxo-dodecanoyl-ACP + acyl carrier protein + CO2 in the cytosol. 8-methyl-decanoyl-ACPmalonyl-[acyl-carrier-protein] C-acyltransferase (decarboxylating), encoded by g.244674.CDS.810 and g.244674.CDS.492.
- 10-methyl-3-oxo-dodecanoyl-ACP + H+ + NADPH <=> 10-methyl-3-hydroxy-dodecanoyl-ACP + NADP+ in the cytosol. 10-methyl-3-oxo-dodecanoyl-ACPNADP+ oxidoreductase, encoded by g.244674.CDS.1524 or g.244674.CDS.520 or g.244674.CDS.438 or g.244674.CDS.540.
- 10-methyl-3-hydroxy-dodecanoyl-ACP => 10-methyl-trans-dodec-2-enoyl-ACP + H2O in the cytosol. 10-methyl-3-hydroxy-dodecanoyl-ACP hydro-lyase, encoded by unknown gene.
- 10-methyl-trans-dodec-2-enoyl-ACP + H+ + NADPH => 10-methyl-dodecanoyl-ACP + NADP+ in the cytosol. 10mtddec2eACP[c][e]:nad[c]P+ oxidoreductase (A-specific), encoded by unknown gene.
- 10-methyl-dodecanoyl-ACP + H+ + Malonyl-[acyl-carrier protein] => 12-methyl-3-oxo-tetra-decanoyl-ACP + acyl carrier protein + CO2 in the cytosol. 10-methyl-dodecanoyl-ACPmalonyl-[acyl-carrier-protein] C-acyltransferase (decarboxylating), encoded by g.244674.CDS.810 and g.244674.CDS.492.
- 12-methyl-3-oxo-tetra-decanoyl-ACP + H+ + NADPH <=> 12-methyl-3-hydroxy-tetra-decanoyl-ACP + NADP+ in the cytosol. 12-methyl-3-oxo-tetra-decanoyl-ACPNADP+ oxidoreductase, encoded by g.244674.CDS.1524 or g.244674.CDS.520 or g.244674.CDS.438 or g.244674.CDS.540.
- 12-methyl-3-hydroxy-tetra-decanoyl-ACP => 12-methyl-trans-tetra-dec-2-enoyl-ACP + H2O in the cytosol. 12-methyl-3-hydroxy-tetra-decanoyl-ACP hydro-lyase, encoded by unknown gene.
- 12-methyl-trans-tetra-dec-2-enoyl-ACP + H+ + NADH => 12-methyl-tetra-decanoyl-ACP + NAD+ in the cytosol. 12-methyl-trans-tetra-dec-2-enoyl-ACPNAD+ oxidoreductase (A-specific), encoded by unknown gene.
- 12-methyl-tetra-decanoyl-ACP + H+ + Malonyl-[acyl-carrier protein] => 14-methyl-3-oxo-hexa-decanoyl-ACP + acyl carrier protein + CO2 in the cytosol. 12-methyl-tetra-decanoyl-ACPmalonyl-[acyl-carrier-protein] C-acyltransferase (decarboxylating), encoded by g.244674.CDS.492 and g.244674.CDS.810.
- 14-methyl-3-oxo-hexa-decanoyl-ACP + H+ + NADPH <=> 14-methyl-3-hydroxy-hexa-decanoyl-ACP + NADP+ in the cytosol. 14-methyl-3-oxo-hexa-decanoyl-ACPNADP+ oxidoreductase, encoded by g.244674.CDS.540 or g.244674.CDS.438 or g.244674.CDS.520 or g.244674.CDS.1524.
- 14-methyl-3-hydroxy-hexa-decanoyl-ACP => 14-methyl-trans-hexa-dec-2-enoyl-ACP + H2O in the cytosol. 14-methyl-3-hydroxy-hexa-decanoyl-ACP hydro-lyase, encoded by unknown gene.
- 14-methyl-trans-hexa-dec-2-enoyl-ACP + H+ + NADPH => 14-methyl-hexa-decanoyl-ACP + NADP+ in the cytosol. 14mtpalm2eACP[c][e]:nad[c]P+ oxidoreductase (A-specific), encoded by unknown gene.
- 4-methyl-pentanoyl-ACP + H+ + Malonyl-[acyl-carrier protein] => 6-methyl-3-oxo-heptanoyl-ACP + acyl carrier protein + CO2 in the cytosol. 4-methyl-pentanoyl-ACPmalonyl-[acyl-carrier-protein] C-acyltransferase (decarboxylating), encoded by g.244674.CDS.810 and g.244674.CDS.492.
- 6-methyl-3-oxo-heptanoyl-ACP + H+ + NADPH <=> 6-methyl-3-hydroxy-heptanoyl-ACP + NADP+ in the cytosol. 6-methyl-3-oxo-heptanoyl-ACPNADP+ oxidoreductase, encoded by g.244674.CDS.520 or g.244674.CDS.1524 or g.244674.CDS.438 or g.244674.CDS.540.
- Butyryl-ACP (n-C4:0ACP) + H+ + Malonyl-[acyl-carrier protein] => 3-Oxohexanoyl-[acyl-carrier protein] + acyl carrier protein + CO2 in the cytosol. 3-oxoacyl-[acyl-carrier-protein] synthase (n-C6:0) (EC 2.3.1.86), encoded by (g.244674.CDS.810 and g.244674.CDS.492) or g.244674.CDS.2034.
- 3-Oxohexanoyl-[acyl-carrier protein] + H+ + NADPH <=> (R)-3-Hydroxyhexanoyl-[acyl-carrier protein] + NADP+ in the cytosol. 3-oxoacyl-[acyl-carrier-protein] reductase (n-C6:0) (EC 1.1.1.100, 2.3.1.-, 2.3.1.85), encoded by g.244674.CDS.520 or g.244674.CDS.1524 or g.244674.CDS.540 or g.244674.CDS.438.
- 6-methyl-heptanoyl-ACP + H+ + Malonyl-[acyl-carrier protein] => 8-methyl-3-oxo-nonanoyl-ACP + acyl carrier protein + CO2 in the cytosol. 6-methyl-heptanoyl-ACPmalonyl-[acyl-carrier-protein] C-acyltransferase (decarboxylating), encoded by g.244674.CDS.492 and g.244674.CDS.810.
- 8-methyl-3-oxo-nonanoyl-ACP + H+ + NADPH <=> 8-methyl-3-hydroxy-nonanoyl-ACP + NADP+ in the cytosol. 8-methyl-3-oxo-nonanoyl-ACPNADP+ oxidoreductase, encoded by g.244674.CDS.540 or g.244674.CDS.438 or g.244674.CDS.1524 or g.244674.CDS.520.
- H+ + Hexanoyl-ACP (n-C6:0ACP) + Malonyl-[acyl-carrier protein] => 3-Oxooctanoyl-[acyl-carrier protein] + acyl carrier protein + CO2 in the cytosol. 3-oxoacyl-[acyl-carrier-protein] synthase (n-C8:0) (EC 2.3.1.86), encoded by (g.244674.CDS.492 and g.244674.CDS.810) or g.244674.CDS.2034.
- 3-Oxooctanoyl-[acyl-carrier protein] + H+ + NADPH <=> (R)-3-Hydroxyoctanoyl-[acyl-carrier protein] + NADP+ in the cytosol. 3-oxoacyl-[acyl-carrier-protein] reductase (n-C8:0) (EC 1.1.1.100, 2.3.1.-, 2.3.1.85), encoded by g.244674.CDS.540 or g.244674.CDS.438 or g.244674.CDS.1524 or g.244674.CDS.520.
- 8-methyl-nonanoyl-ACP + H+ + Malonyl-[acyl-carrier protein] => 10-methyl-3-oxo-undecanoyl-ACP + acyl carrier protein + CO2 in the cytosol. 8-methyl-nonanoyl-ACPmalonyl-[acyl-carrier-protein] C-acyltransferase (decarboxylating), encoded by g.244674.CDS.492 and g.244674.CDS.810.
- 10-methyl-3-oxo-undecanoyl-ACP + H+ + NADPH <=> 10-methyl-3-hydroxy-undecanoyl-ACP + NADP+ in the cytosol. 10-methyl-3-oxo-undecanoyl-ACPNADP+ oxidoreductase, encoded by g.244674.CDS.438 or g.244674.CDS.540 or g.244674.CDS.1524 or g.244674.CDS.520.
- H+ + NADH + trans-3-cis-5-dodecenoyl-[acyl-carrier protein] => cis-dodec-5-enoyl-[acyl-carrier protein] (n-C12:1) + NAD+ in the cytosol. enoyl-[acyl-carrier-protein] reductase (NADH) (n-C12:1) (EC 1.3.1.9), no gene assigned.
- cis-dodec-5-enoyl-[acyl-carrier protein] (n-C12:1) + H+ + Malonyl-[acyl-carrier protein] => 3-oxo-cis-myristol-7-eoyl-[acyl-carrier protein] + acyl carrier protein + CO2 in the cytosol. 3-oxoacyl-[acyl-carrier-protein] synthase (n-C14:1) (EC 2.3.1.41), no gene assigned.
- H+ + NADH + trans-3-cis-9-palmitoleoyl-[acyl-carrier protein] => cis-hexadec-9-enoyl-[acyl-carrier protein] (n-C16:1) + NAD+ in the cytosol. enoyl-[acyl-carrier-protein] reductase (NADH) (n-C16:1) (EC 1.3.1.9), no gene assigned.
- H+ + cis-hexadec-9-enoyl-[acyl-carrier protein] (n-C16:1) + Malonyl-[acyl-carrier protein] => 3-oxo-cis-vacc-11-enoyl-[acyl-carrier protein] + acyl carrier protein + CO2 in the cytosol. 3-oxoacyl-[acyl-carrier-protein] synthase (n-C18:1) (EC 2.3.1.179), no gene assigned.
- H+ + NADH + trans-3-cis-11-vacceoyl-[acyl-carrier protein] => NAD+ + cis-octadec-11-enoyl-[acyl-carrier protein] (n-C18:1) in the cytosol. enoyl-[acyl-carrier-protein] reductase (NADH) (n-C18:1) (EC 1.3.1.9), no gene assigned.
- ATP + CoA + tetradecanoate (n-C14:0) <=> AMP + Diphosphate + Tetradecanoyl-CoA (n-C14:0CoA) in the cytosol. fatty-acid--CoA ligase (tetradecanoate), encoded by g.244674.CDS.2128 or g.244674.CDS.245.
- ATP + CoA + Hexadecanoate (n-C16:0) <=> AMP + Palmitoyl-CoA (n-C16:0CoA) + Diphosphate in the cytosol. fatty-acid--CoA ligase (hexadecanoate) (EC 6.2.1.3), encoded by g.244674.CDS.245 or g.244674.CDS.2128.
- ATP + CoA + Hexadecenoate (n-C16:1) <=> AMP + Hexadecenoyl-CoA (n-C16:1CoA) + Diphosphate in the cytosol. Fatty-Acid- Coenzyme A Ligase (Hexadecenoate), encoded by g.244674.CDS.2128 or g.244674.CDS.245.
- ATP + CoA + octadecanoate (n-C18:0) <=> AMP + Diphosphate + Stearoyl-CoA (n-C18:0CoA) in the cytosol. fatty-acid--CoA ligase (octadecanoate) (EC 6.2.1.3), encoded by g.244674.CDS.2128 or g.244674.CDS.245.
- ATP + CoA + octadecenoate (n-C18:1) <=> AMP + Octadecenoyl-CoA (n-C18:1CoA) + Diphosphate in the cytosol. fatty-acid--CoA ligase (octadecenoate), encoded by g.244674.CDS.2128 or g.244674.CDS.245.
- ATP + CoA + Fatty acid (Anteiso-C15:0) <=> fa4coa,Anteiso-C15:0 CoA Anteisopentadecanoyl-CoA + AMP + Diphosphate in the cytosol. fatty-acid--CoA ligase (ANTEISO15), encoded by g.244674.CDS.2128 or g.244674.CDS.245.
- ATP + CoA + Fatty acid (Anteiso-C17:0) <=> fa12coa,Anteiso-C17:0 CoA Anteisoheptadecanoyl-CoA + AMP + Diphosphate in the cytosol. fatty-acid--CoA ligase (ANTEISO17), encoded by g.244674.CDS.245 or g.244674.CDS.2128.
- ATP + CoA + Fatty acid (Iso-C14:0) <=> AMP + fa1coa,Iso-C14:0 CoA Isotetradecanoyl-CoA + Diphosphate in the cytosol. fatty-acid--CoA ligase (ISO14), encoded by g.244674.CDS.245 or g.244674.CDS.2128.
- ATP + CoA + Fatty acid (Iso-C15:0) <=> AMP + fa3coa,Iso-C15:0 CoA Isopentadecanoyl-CoA + Diphosphate in the cytosol. fatty-acid--CoA ligase (ISO15), encoded by g.244674.CDS.245 or g.244674.CDS.2128.
- ATP + CoA + Fatty acid (iso-C16:0) <=> AMP + fa6coa,Iso-C16:0 CoA Isohexadecanoyl-CoA + Diphosphate in the cytosol. fatty-acid--CoA ligase (ISO16), encoded by g.244674.CDS.2128 or g.244674.CDS.245.
- ATP + CoA + Fatty acid (Iso-C17:0) <=> AMP + fa11coa, Iso-C17:0 CoA Isoheptadecanoyl-CoA + Diphosphate in the cytosol. fatty-acid--CoA ligase (ISO17), encoded by g.244674.CDS.245 or g.244674.CDS.2128.
- Acetyl-ACP + H+ + Malonyl-[acyl-carrier protein] => acyl carrier protein + Acetoacetyl-ACP + CO2 in the cytosol. beta-ketoacyl-ACP synthase (EC 2.3.1.-, 2.3.1.179, 2.3.1.180), encoded by (g.244674.CDS.492 and g.244674.CDS.810) or g.244674.CDS.2034.
- Acetoacetyl-ACP + H+ + NADPH <=> (3R)-3-Hydroxyacyl-[acyl-carrier protein] + NADP+ in the cytosol. 3-oxoacyl-[acyl-carrier-protein] reductase (n-C4:0) (EC 1.1.1.100), encoded by g.244674.CDS.1524 or g.244674.CDS.520 or g.244674.CDS.438 or g.244674.CDS.540.
- 2 H+ + Malonyl-[acyl-carrier protein] + Myristoyl-ACP (n-C14:0ACP) + NADPH => R-3-hydroxypalmitoyl-[acyl-carrier protein] + acyl carrier protein + CO2 + NADP+ in the cytosol. 3-hydroxy-palmetoyl-ACP synthesis, no gene assigned.